One subsystem of AGORA2 Escherichia coli KTE175, a genome-scale metabolic model of Escherichia coli KTE175, version 2.01: 1140 reactions (part 3 of 6).

- cerivastatin-M23-glucuronide [extracellular space] ⇌ cerivastatin-M23-glucuronide [periplasm]. cerivastatin-M23-glucuronide diffusion extracellular to periplasm, no gene assigned.
- cerivastatin-M23-glucuronide [periplasm] + H+ [periplasm] → cerivastatin-M23-glucuronide [cytosol] + H+ [cytosol]. Glucuronate transport in via proton symport cerivastatin-M23-glucuronide, periplasmatic, no gene assigned.
- Cytidine [extracellular space] ⇌ Cytidine [periplasm]. Cytidine diffusion extracellular to periplasm, no gene assigned.
- Cytidine [periplasm] + H+ [periplasm] ⇌ Cytidine [cytosol] + H+ [cytosol]. Cytidine Transport in via Proton Symport, Reversible, periplasmatic, no gene assigned.
- Deaminated Amiodarone Glucuronide (M14) [extracellular space] ⇌ Deaminated Amiodarone Glucuronide (M14) [periplasm]. Deaminated Amiodarone Glucuronide (M14) diffusion extracellular to periplasm, no gene assigned.
- Deaminated Amiodarone Glucuronide (M14) [periplasm] + H+ [periplasm] → Deaminated Amiodarone Glucuronide (M14) [cytosol] + H+ [cytosol]. Glucuronate transport in via proton symport Deaminated Amiodarone Glucuronide (M14), periplasmatic, no gene assigned.
- Deaminated Amiodarone (M5) [cytosol] → Deaminated Amiodarone (M5) [periplasm]. beta-glucuronidase reaction product export Deaminated Amiodarone (M5), periplasmatic, no gene assigned.
- Deaminated Amiodarone (M5) [extracellular space] ⇌ Deaminated Amiodarone (M5) [periplasm]. Deaminated Amiodarone (M5) diffusion extracellular to periplasm, no gene assigned.
- 2-deoxyadenosine [extracellular space] ⇌ 2-deoxyadenosine [periplasm]. 2-deoxyadenosine diffusion extracellular to periplasm, no gene assigned.
- 2-deoxyadenosine [periplasm] + H+ [periplasm] ⇌ 2-deoxyadenosine [cytosol] + H+ [cytosol]. deoxyadenosine transport in via proton symport reversible, periplasmatic, no gene assigned.
- Diclofenac Acyl Glucuronide [extracellular space] ⇌ Diclofenac Acyl Glucuronide [periplasm]. Diclofenac Acyl Glucuronide diffusion extracellular to periplasm, no gene assigned.
- Diclofenac Acyl Glucuronide [periplasm] + H+ [periplasm] → Diclofenac Acyl Glucuronide [cytosol] + H+ [cytosol]. Glucuronate transport in via proton symport Diclofenac Acyl Glucuronide, periplasmatic, no gene assigned.
- Diclofenac [cytosol] → Diclofenac [periplasm]. beta-glucuronidase reaction product export Diclofenac, periplasmatic, no gene assigned.
- Diclofenac [extracellular space] ⇌ Diclofenac [periplasm]. Diclofenac diffusion extracellular to periplasm, no gene assigned.
- deoxycholic acid [extracellular space] ⇌ deoxycholic acid [periplasm]. deoxycholic acid diffusion extracellular to periplasm, no gene assigned.
- Deoxycytidine [extracellular space] ⇌ Deoxycytidine [periplasm]. Deoxycytidine diffusion extracellular to periplasm, no gene assigned.
- Deoxycytidine [periplasm] + H+ [periplasm] ⇌ Deoxycytidine [cytosol] + H+ [cytosol]. deoxycytidine transport in via proton symport reversible, periplasmatic, no gene assigned.
- Di-N-Desethylamiodarone Glucuronide Conjugate (DDEA_Glc) [extracellular space] ⇌ Di-N-Desethylamiodarone Glucuronide Conjugate (DDEA_Glc) [periplasm]. Di-N-Desethylamiodarone Glucuronide Conjugate (DDEA_Glc)  diffusion extracellular to periplasm, no gene assigned.
- Di-N-Desethylamiodarone Glucuronide Conjugate (DDEA_Glc) [periplasm] + H+ [periplasm] → Di-N-Desethylamiodarone Glucuronide Conjugate (DDEA_Glc) [cytosol] + H+ [cytosol]. Glucuronate transport in via proton symport Di-N-Desethylamiodarone Glucuronide Conjugate (DDEA_Glc), periplasmatic, no gene assigned.
- Di-N-Desethylamiodarone (DDEA) [cytosol] → Di-N-Desethylamiodarone (DDEA) [periplasm]. beta-glucuronidase reaction product export Di-N-Desethylamiodarone (DDEA), periplasmatic, no gene assigned.
- Di-N-Desethylamiodarone (DDEA) [extracellular space] ⇌ Di-N-Desethylamiodarone (DDEA) [periplasm]. Di-N-Desethylamiodarone (DDEA)  diffusion extracellular to periplasm, no gene assigned.
- Desmethylastemozole Glucuronide [extracellular space] ⇌ Desmethylastemozole Glucuronide [periplasm]. Desmethylastemozole Glucuronide diffusion extracellular to periplasm, no gene assigned.
- Desmethylastemozole Glucuronide [periplasm] + H+ [periplasm] → Desmethylastemozole Glucuronide [cytosol] + H+ [cytosol]. Glucuronate transport in via proton symport Desmethylastemozole Glucuronide, periplasmatic, no gene assigned.
- Desmethylastemizole [cytosol] → Desmethylastemizole [periplasm]. beta-glucuronidase reaction product export Desmethylastemizole, periplasmatic, no gene assigned.
- Desmethylastemizole [extracellular space] ⇌ Desmethylastemizole [periplasm]. Desmethylastemizole diffusion extracellular to periplasm, no gene assigned.
- Gemcitabine [extracellular space] ⇌ Gemcitabine [periplasm]. Gemcitabine diffusion extracellular to periplasm, no gene assigned.
- Gemcitabine + H2O + H+ → 2,2-Difluorodeoxyuridine + Ammonium in the periplasm. Cytidine Deaminase (Gemcitabine), periplasmatic, no gene assigned.
- 2,2-Difluorodeoxyuridine [extracellular space] ⇌ 2,2-Difluorodeoxyuridine [periplasm]. 2,2-Difluorodeoxyuridine diffusion extracellular to periplasm, no gene assigned.
- glycochenodeoxycholate [extracellular space] ⇌ glycochenodeoxycholate [periplasm]. glycochenodeoxycholate diffusion extracellular to periplasm, no gene assigned.
- Deoxyguanosine [extracellular space] ⇌ Deoxyguanosine [periplasm]. Deoxyguanosine diffusion extracellular to periplasm, no gene assigned.
- Deoxyguanosine [periplasm] + H+ [periplasm] → Deoxyguanosine [cytosol] + H+ [cytosol]. deoxyguanosine transport in via proton symport, periplasmatic, no gene assigned.
- 5,6-Dihydro-5-fluorouracil [extracellular space] ⇌ 5,6-Dihydro-5-fluorouracil [periplasm]. 5,6-Dihydro-5-fluorouracil diffusion extracellular to periplasm, no gene assigned.
- 5,6-Dihydro-5-fluorouracil [periplasm] ⇌ 5,6-Dihydro-5-fluorouracil [cytosol]. 5,6-Dihydro 5-Fluoro Uracil Transport via Faciliated Diffusion, periplasmatic, no gene assigned.
- 2,3-dihydroxicinnamic acid [extracellular space] ⇌ 2,3-dihydroxicinnamic acid [periplasm]. 2,3-dihydroxicinnamic acid diffusion extracellular to periplasm, no gene assigned.
- 2,3-dihydroxicinnamic acid [periplasm] + H+ [periplasm] ⇌ 2,3-dihydroxicinnamic acid [cytosol] + H+ [cytosol]. 2,3-dihydroxicinnamic acid transport in via proton symport reversible, periplasmatic, no gene assigned.
- 3-(2,3-Dihydroxyphenyl)propanoate [extracellular space] ⇌ 3-(2,3-Dihydroxyphenyl)propanoate [periplasm]. 3-(2,3-Dihydroxyphenyl)propanoate diffusion extracellular to periplasm, no gene assigned.
- 3-(2,3-Dihydroxyphenyl)propanoate [periplasm] + H+ [periplasm] ⇌ 3-(2,3-Dihydroxyphenyl)propanoate [cytosol] + H+ [cytosol]. 3-(2,3-Dihydroxyphenyl)propanoate transport in via proton symport reversible, periplasmatic, no gene assigned.
- Digoxin 16-Glucuronide [extracellular space] ⇌ Digoxin 16-Glucuronide [periplasm]. Digoxin 16-Glucuronide diffusion extracellular to periplasm, no gene assigned.
- Digoxin 16-Glucuronide [periplasm] + H+ [periplasm] → Digoxin 16-Glucuronide [cytosol] + H+ [cytosol]. Glucuronate transport in via proton symport Digoxin 16-Glucuronide, periplasmatic, no gene assigned.
- Digoxin [cytosol] → Digoxin [periplasm]. beta-glucuronidase reaction product export Digoxin, periplasmatic, no gene assigned.
- Digoxin [extracellular space] ⇌ Digoxin [periplasm]. Digoxin diffusion extracellular to periplasm, no gene assigned.
- Deoxyinosine [extracellular space] ⇌ Deoxyinosine [periplasm]. Deoxyinosine diffusion extracellular to periplasm, no gene assigned.
- Deoxyinosine [periplasm] + H+ [periplasm] → Deoxyinosine [cytosol] + H+ [cytosol]. deoxyinosine transport in via proton symport, periplasmatic, no gene assigned.
- Deleobuvir Glucuronide [extracellular space] ⇌ Deleobuvir Glucuronide [periplasm]. Deleobuvir Glucuronide diffusion extracellular to periplasm, no gene assigned.
- Deleobuvir Glucuronide [periplasm] + H+ [periplasm] → Deleobuvir Glucuronide [cytosol] + H+ [cytosol]. Glucuronate transport in via proton symport Deleobuvir Glucuronide, periplasmatic, no gene assigned.
- Deleobuvir [cytosol] → Deleobuvir [periplasm]. beta-glucuronidase reaction product export Deleobuvir, periplasmatic, no gene assigned.
- Deleobuvir [extracellular space] ⇌ Deleobuvir [periplasm]. Deleobuvir diffusion extracellular to periplasm, no gene assigned.
- Dimethylamine [extracellular space] ⇌ Dimethylamine [periplasm]. Dimethylamine diffusion extracellular to periplasm, no gene assigned.
- Dimethylamine [periplasm] + H+ [periplasm] ⇌ Dimethylamine [cytosol] + H+ [cytosol]. Dimethylamine transport via proton symport, reversible, periplasmatic, no gene assigned.
- Dimethyl sulfoxide [extracellular space] ⇌ Dimethyl sulfoxide [periplasm]. Dimethyl sulfoxide diffusion extracellular to periplasm, no gene assigned.
- Dimethyl sulfide [extracellular space] ⇌ Dimethyl sulfide [periplasm]. Dimethyl sulfide diffusion extracellular to periplasm, no gene assigned.
- 5-O-Desmethyl Donepezil [cytosol] → 5-O-Desmethyl Donepezil [periplasm]. beta-glucuronidase reaction product export 5-O-Desmethyl Donepezil, periplasmatic, no gene assigned.
- 5-O-Desmethyl Donepezil [extracellular space] ⇌ 5-O-Desmethyl Donepezil [periplasm]. 5-O-Desmethyl Donepezil diffusion extracellular to periplasm, no gene assigned.
- 6-O-Desmethyldonepezil [cytosol] → 6-O-Desmethyldonepezil [periplasm]. beta-glucuronidase reaction product export 6-O-Desmethyldonepezil, periplasmatic, no gene assigned.
- 6-O-Desmethyldonepezil [extracellular space] ⇌ 6-O-Desmethyldonepezil [periplasm]. 6-O-Desmethyldonepezil diffusion extracellular to periplasm, no gene assigned.
- Donepezil Metabolite M11 [extracellular space] ⇌ Donepezil Metabolite M11 [periplasm]. Donepezil Metabolite M11 diffusion extracellular to periplasm, no gene assigned.
- Donepezil Metabolite M11 [periplasm] + H+ [periplasm] → Donepezil Metabolite M11 [cytosol] + H+ [cytosol]. Glucuronate transport in via proton symport Donepezil Metabolite M11, periplasmatic, no gene assigned.
- Donepezil Metabolite M12 [extracellular space] ⇌ Donepezil Metabolite M12 [periplasm]. Donepezil Metabolite M12 diffusion extracellular to periplasm, no gene assigned.
- Donepezil Metabolite M12 [periplasm] + H+ [periplasm] → Donepezil Metabolite M12 [cytosol] + H+ [cytosol]. Glucuronate transport in via proton symport Donepezil Metabolite M12, periplasmatic, no gene assigned.
- Donepezil Metabolite M13 [extracellular space] ⇌ Donepezil Metabolite M13 [periplasm]. Donepezil Metabolite M13 diffusion extracellular to periplasm, no gene assigned.
- Donepezil Metabolite M13 [periplasm] + H+ [periplasm] → Donepezil Metabolite M13 [cytosol] + H+ [cytosol]. Glucuronate transport in via proton symport Donepezil Metabolite M13, periplasmatic, no gene assigned.
- Donepezil Metabolite M14 [extracellular space] ⇌ Donepezil Metabolite M14 [periplasm]. Donepezil Metabolite M14 diffusion extracellular to periplasm, no gene assigned.
- Donepezil Metabolite M14 [periplasm] + H+ [periplasm] → Donepezil Metabolite M14 [cytosol] + H+ [cytosol]. Glucuronate transport in via proton symport Donepezil Metabolite M14, periplasmatic, no gene assigned.
- Donepezil Metabolite M9 [cytosol] → Donepezil Metabolite M9 [periplasm]. beta-glucuronidase reaction product export Donepezil Metabolite M9, periplasmatic, no gene assigned.
- Donepezil Metabolite M9 [extracellular space] ⇌ Donepezil Metabolite M9 [periplasm]. Donepezil Metabolite M9 diffusion extracellular to periplasm, no gene assigned.
- Etravarine Dihydroxylated Glucuronide [extracellular space] ⇌ Etravarine Dihydroxylated Glucuronide [periplasm]. Etravarine Dihydroxylated Glucuronide diffusion extracellular to periplasm, no gene assigned.
- Etravarine Dihydroxylated Glucuronide [periplasm] + H+ [periplasm] → Etravarine Dihydroxylated Glucuronide [cytosol] + H+ [cytosol]. Glucuronate transport in via proton symport Etravarine Dihydroxylated Glucuronide, periplasmatic, no gene assigned.
- Etravarine Dihydroxylated (M4, M5, M6) [cytosol] → Etravarine Dihydroxylated (M4, M5, M6) [periplasm]. beta-glucuronidase reaction product export Etravarine Dihydroxylated (M4  M5  M6), periplasmatic, no gene assigned.
- Etravarine Dihydroxylated (M4, M5, M6) [extracellular space] ⇌ Etravarine Dihydroxylated (M4, M5, M6) [periplasm]. Etravarine Dihydroxylated (M4, M5, M6) diffusion extracellular to periplasm, no gene assigned.
- Dihydroxyvoriconazole Glucuronide [extracellular space] ⇌ Dihydroxyvoriconazole Glucuronide [periplasm]. Dihydroxyvoriconazole Glucuronide diffusion extracellular to periplasm, no gene assigned.
- Dihydroxyvoriconazole Glucuronide [periplasm] + H+ [periplasm] → Dihydroxyvoriconazole Glucuronide [cytosol] + H+ [cytosol]. Glucuronate transport in via proton symport Dihydroxyvoriconazole Glucuronide, periplasmatic, no gene assigned.
- Dihydroxyvoriconazole [cytosol] → Dihydroxyvoriconazole [periplasm]. beta-glucuronidase reaction product export Dihydroxyvoriconazole, periplasmatic, no gene assigned.
- Dihydroxyvoriconazole [extracellular space] ⇌ Dihydroxyvoriconazole [periplasm]. Dihydroxyvoriconazole diffusion extracellular to periplasm, no gene assigned.
- 2-deoxy-D-ribose [extracellular space] ⇌ 2-deoxy-D-ribose [periplasm]. 2-deoxy-D-ribose diffusion extracellular to periplasm, no gene assigned.
- ATP [cytosol] + 2-deoxy-D-ribose [periplasm] + H2O [cytosol] → ADP [cytosol] + 2-deoxy-D-ribose [cytosol] + H+ [cytosol] + phosphate [cytosol]. Deoxyribose transport via ABC system, periplasmatic, no gene assigned.
- Deoxyuridine [extracellular space] ⇌ Deoxyuridine [periplasm]. Deoxyuridine diffusion extracellular to periplasm, no gene assigned.
- Deoxyuridine [periplasm] + H+ [periplasm] → Deoxyuridine [cytosol] + H+ [cytosol]. deoxyuridine transport in via proton symport, periplasmatic, no gene assigned.
- Dextrorphan O-Glucuronide [extracellular space] ⇌ Dextrorphan O-Glucuronide [periplasm]. Dextrorphan O-Glucuronide diffusion extracellular to periplasm, no gene assigned.
- Dextrorphan O-Glucuronide [periplasm] + H+ [periplasm] → Dextrorphan O-Glucuronide [cytosol] + H+ [cytosol]. Glucuronate transport in via proton symport Dextrorphan O-Glucuronide, periplasmatic, no gene assigned.
- Dextrorphan [cytosol] → Dextrorphan [periplasm]. beta-glucuronidase reaction product export Dextrorphan, periplasmatic, no gene assigned.
- Dextrorphan [extracellular space] ⇌ Dextrorphan [periplasm]. Dextrorphan diffusion extracellular to periplasm, no gene assigned.
- Efavirenz Glucuronide [extracellular space] ⇌ Efavirenz Glucuronide [periplasm]. Efavirenz Glucuronide diffusion extracellular to periplasm, no gene assigned.
- Efavirenz Glucuronide [periplasm] + H+ [periplasm] → Efavirenz Glucuronide [cytosol] + H+ [cytosol]. Glucuronate transport in via proton symport Efavirenz Glucuronide, periplasmatic, no gene assigned.
- Efavirenz [cytosol] → Efavirenz [periplasm]. beta-glucuronidase reaction product export Efavirenz, periplasmatic, no gene assigned.
- Efavirenz [extracellular space] ⇌ Efavirenz [periplasm]. Efavirenz diffusion extracellular to periplasm, no gene assigned.
- Eltrombopag Glucuronide (M2) [extracellular space] ⇌ Eltrombopag Glucuronide (M2) [periplasm]. Eltrombopag Glucuronide (M2) diffusion extracellular to periplasm, no gene assigned.
- Eltrombopag Glucuronide (M2) [periplasm] + H+ [periplasm] → Eltrombopag Glucuronide (M2) [cytosol] + H+ [cytosol]. Glucuronate transport in via proton symport Eltrombopag Glucuronide (M2), periplasmatic, no gene assigned.
- Eltrombopag M3 (Glucuronide Conjugate) [extracellular space] ⇌ Eltrombopag M3 (Glucuronide Conjugate) [periplasm]. Eltrombopag M3 (Glucuronide Conjugate) diffusion extracellular to periplasm, no gene assigned.
- Eltrombopag M3 (Glucuronide Conjugate) [periplasm] + H+ [periplasm] → Eltrombopag M3 (Glucuronide Conjugate) [cytosol] + H+ [cytosol]. Glucuronate transport in via proton symport Eltrombopag M3 (Glucuronide Conjugate), periplasmatic, no gene assigned.
- Eltrombopag M4 (Glucuronide Conjugate) [extracellular space] ⇌ Eltrombopag M4 (Glucuronide Conjugate) [periplasm]. Eltrombopag M4 (Glucuronide Conjugate) diffusion extracellular to periplasm, no gene assigned.
- Eltrombopag M4 (Glucuronide Conjugate) [periplasm] + H+ [periplasm] → Eltrombopag M4 (Glucuronide Conjugate) [cytosol] + H+ [cytosol]. Glucuronate transport in via proton symport Eltrombopag M4 (Glucuronide Conjugate), periplasmatic, no gene assigned.
- Eltrombopag [cytosol] → Eltrombopag [periplasm]. beta-glucuronidase reaction product export Eltrombopag, periplasmatic, no gene assigned.
- Eltrombopag [extracellular space] ⇌ Eltrombopag [periplasm]. Eltrombopag diffusion extracellular to periplasm, no gene assigned.
- 17beta-estradiol 3-glucosiduronic acid [extracellular space] ⇌ 17beta-estradiol 3-glucosiduronic acid [periplasm]. 17beta-estradiol 3-glucosiduronic acid diffusion extracellular to periplasm, no gene assigned.
- 17beta-estradiol 3-glucosiduronic acid [periplasm] + H+ [periplasm] → 17beta-estradiol 3-glucosiduronic acid [cytosol] + H+ [cytosol]. Glucuronate transport in via proton symport estradiol-17-glucuronide, periplasmatic, no gene assigned.
- Estradiol c [cytosol] → Estradiol c [periplasm]. beta-glucuronidase reaction product export estradiol, periplasmatic, no gene assigned.
- Estradiol c [extracellular space] ⇌ Estradiol c [periplasm]. estradiol diffusion extracellular to periplasm, no gene assigned.
- 16-Glucuronide-estriol [extracellular space] ⇌ 16-Glucuronide-estriol [periplasm]. 16-Glucuronide-estriol diffusion extracellular to periplasm, no gene assigned.
- 16-Glucuronide-estriol [periplasm] + H+ [periplasm] → 16-Glucuronide-estriol [cytosol] + H+ [cytosol]. Glucuronate transport in via proton symport estriol-16-glucuronide, periplasmatic, no gene assigned.
- Estriol c [cytosol] → Estriol c [periplasm]. beta-glucuronidase reaction product export estriol, periplasmatic, no gene assigned.
- Estriol c [extracellular space] ⇌ Estriol c [periplasm]. estriol diffusion extracellular to periplasm, no gene assigned.
- estrone 3-glucosiduronic acid [extracellular space] ⇌ estrone 3-glucosiduronic acid [periplasm]. estrone 3-glucosiduronic acid diffusion extracellular to periplasm, no gene assigned.
- estrone 3-glucosiduronic acid [periplasm] + H+ [periplasm] → estrone 3-glucosiduronic acid [cytosol] + H+ [cytosol]. Glucuronate transport in via proton symport Estrone-3-glucuronide, periplasmatic, no gene assigned.
- Estrone cytosol [extracellular space] ⇌ Estrone cytosol [periplasm]. estrone diffusion extracellular to periplasm, no gene assigned.
- Estrone cytosol [cytosol] → Estrone cytosol [periplasm]. beta-glucuronidase reaction product export estrone, periplasmatic, no gene assigned.
- Ethanolamine [extracellular space] ⇌ Ethanolamine [periplasm]. etha[c] diffusion extracellular to periplasm, no gene assigned.
- Ethanolamine [periplasm] + H+ [periplasm] → Ethanolamine [cytosol] + H+ [cytosol]. Ethanolamine transport in via proton symport, periplasmatic, no gene assigned.
- ethanesulfonate [extracellular space] ⇌ ethanesulfonate [periplasm]. ethanesulfonate diffusion extracellular to periplasm, no gene assigned.
- ATP [cytosol] + ethanesulfonate [periplasm] + H2O [cytosol] → ADP [cytosol] + ethanesulfonate [cytosol] + H+ [cytosol] + phosphate [cytosol]. ethanesulfonate transport via ABC system, periplasmatic, no gene assigned.
- Ethanol [extracellular space] ⇌ Ethanol [periplasm]. ethanol diffusion extracellular to periplasm, no gene assigned.
- Ethanol [periplasm] + H+ [periplasm] ⇌ Ethanol [cytosol] + H+ [cytosol]. ethanol reversible transport via proton symport, periplasmatic, no gene assigned.
- Ezetimibe Glucuronide [extracellular space] ⇌ Ezetimibe Glucuronide [periplasm]. Ezetimibe Glucuronide diffusion extracellular to periplasm, no gene assigned.
- Ezetimibe Glucuronide [periplasm] + H+ [periplasm] → Ezetimibe Glucuronide [cytosol] + H+ [cytosol]. Glucuronate transport in via proton symport Ezetimibe Glucuronide, periplasmatic, no gene assigned.
- Ezetimibe [cytosol] → Ezetimibe [periplasm]. beta-glucuronidase reaction product export Ezetimibe, periplasmatic, no gene assigned.
- Ezetimibe [extracellular space] ⇌ Ezetimibe [periplasm]. Ezetimibe diffusion extracellular to periplasm, no gene assigned.
- formaldehyde [extracellular space] ⇌ formaldehyde [periplasm]. formaldehyde diffusion extracellular to periplasm, no gene assigned.
- formaldehyde [periplasm] ⇌ formaldehyde [cytosol]. Free Diffusion, periplasmatic, no gene assigned.
- 5-Fluorocytosine [extracellular space] ⇌ 5-Fluorocytosine [periplasm]. 5-Fluorocytosine diffusion extracellular to periplasm, no gene assigned.
- 5-Fluorocytosine [periplasm] ⇌ 5-Fluorocytosine [cytosol]. 5-fluorocytosine transport via Faciliated Diffusion, periplasmatic, no gene assigned.
- Fe2+ [extracellular space] ⇌ Fe2+ [periplasm]. Fe2+ diffusion extracellular to periplasm, no gene assigned.
- ATP [cytosol] + Fe2+ [periplasm] + H2O [cytosol] → ADP [cytosol] + Fe2+ [cytosol] + H+ [cytosol] + phosphate [cytosol]. iron (II) transport via ABC system, periplasmatic, no gene assigned.
- Fe3+ [extracellular space] ⇌ Fe3+ [periplasm]. Fe3+ diffusion extracellular to periplasm, no gene assigned.
- ATP [cytosol] + Fe3+ [periplasm] + H2O [cytosol] → ADP [cytosol] + Fe3+ [cytosol] + H+ [cytosol] + phosphate [cytosol]. iron (III) transport via ABC system, periplasmatic (EC 3.6.3.30), no gene assigned.
- Fe3+ [periplasm] → Fe3+ [cytosol]. iron III transport, periplasmatic, no gene assigned.
- Ferrichrome [extracellular space] ⇌ Ferrichrome [periplasm]. Ferrichrome diffusion extracellular to periplasm, no gene assigned.
- ATP [cytosol] + Ferrichrome [periplasm] + H2O [cytosol] → ADP [cytosol] + Ferrichrome [cytosol] + H+ [cytosol] + phosphate [cytosol]. Ferrichrome transport via ABC module, periplasmatic (EC 3.6.3.34), no gene assigned.
- Folate [cytosol] → Folate [periplasm]. Folate secretion, periplasmatic, no gene assigned.
- Folate [extracellular space] ⇌ Folate [periplasm]. Folate diffusion extracellular to periplasm, no gene assigned.
- Formate [extracellular space] ⇌ Formate [periplasm]. Formate diffusion extracellular to periplasm, no gene assigned.
- Formate [periplasm] ⇌ Formate [cytosol]. formate transport via diffusion, periplasmatic, no gene assigned.
- D-Fructuronate [extracellular space] ⇌ D-Fructuronate [periplasm]. D-Fructuronate diffusion extracellular to periplasm, no gene assigned.
- D-Fructuronate [periplasm] + H+ [periplasm] ⇌ D-Fructuronate [cytosol] + H+ [cytosol]. D-fructuronate transport via proton symport, reversible, periplasmatic, no gene assigned.
- D-Fructose [extracellular space] ⇌ D-Fructose [periplasm]. D-Fructose diffusion extracellular to periplasm, no gene assigned.
- D-Fructose [periplasm] + Phosphoenolpyruvate [cytosol] → D-Fructose 1-phosphate [cytosol] + Pyruvate [cytosol]. D-fructose transport via PEP:Pyr PTS, periplasmatic, no gene assigned.
- L-Fucose 1-phosphate [extracellular space] ⇌ L-Fucose 1-phosphate [periplasm]. L-Fucose 1-phosphate diffusion extracellular to periplasm, no gene assigned.
- L-Fucose 1-phosphate [periplasm] + 2 phosphate [cytosol] ⇌ L-Fucose 1-phosphate [cytosol] + 2 phosphate [periplasm]. Fucose 1-phosphate transport via phosphate antiport, periplasmatic, no gene assigned.
- Fumarate [extracellular space] ⇌ Fumarate [periplasm]. Fumarate diffusion extracellular to periplasm, no gene assigned.
- Fumarate [periplasm] + 2 H+ [periplasm] → Fumarate [cytosol] + 2 H+ [cytosol]. Fumarate transport via proton symport (2 H), periplasmatic, no gene assigned.
- Fumarate [cytosol] ⇌ Fumarate [periplasm]. Fumarate transport via diffusion, periplasmatic, no gene assigned.
- Fumarate [periplasm] + H+ [periplasm] → Fumarate [cytosol] + H+ [cytosol]. fumarate irreversible transport via symport, periplasmatic, no gene assigned.
- fluvstatin-glucuronide [extracellular space] ⇌ fluvstatin-glucuronide [periplasm]. fluvstatin-glucuronide diffusion extracellular to periplasm, no gene assigned.
- fluvstatin-glucuronide [periplasm] + H+ [periplasm] → fluvstatin-glucuronide [cytosol] + H+ [cytosol]. Glucuronate transport in via proton symport fluvstatin-glucuronide, periplasmatic, no gene assigned.
- des-isopropyl-dihydro-fluvastatin-tetranor-glucuronide [extracellular space] ⇌ des-isopropyl-dihydro-fluvastatin-tetranor-glucuronide [periplasm]. des-isopropyl-dihydro-fluvastatin-tetranor-glucuronide diffusion extracellular to periplasm, no gene assigned.
- des-isopropyl-dihydro-fluvastatin-tetranor-glucuronide [periplasm] + H+ [periplasm] → des-isopropyl-dihydro-fluvastatin-tetranor-glucuronide [cytosol] + H+ [cytosol]. Glucuronate transport in via proton symport des-isopropyl-dihydro-fluvastatin-tetranor-glucuronide, periplasmatic, no gene assigned.
- des-isopropyl-dihydro-fluvastatin-tetranor [cytosol] → des-isopropyl-dihydro-fluvastatin-tetranor [periplasm]. beta-glucuronidase reaction product export des-isopropyl-dihydro-fluvastatin-tetranor, periplasmatic, no gene assigned.
- des-isopropyl-dihydro-fluvastatin-tetranor [extracellular space] ⇌ des-isopropyl-dihydro-fluvastatin-tetranor [periplasm]. des-isopropyl-dihydro-fluvastatin-tetranor diffusion extracellular to periplasm, no gene assigned.
- fluvastatin [cytosol] → fluvastatin [periplasm]. beta-glucuronidase reaction product export fluvastatin, periplasmatic, no gene assigned.
- fluvastatin [extracellular space] ⇌ fluvastatin [periplasm]. fluvastatin diffusion extracellular to periplasm, no gene assigned.
- D-Glucose 6-phosphate [extracellular space] ⇌ D-Glucose 6-phosphate [periplasm]. D-Glucose 6-phosphate diffusion extracellular to periplasm, no gene assigned.
- D-Glucose 6-phosphate [periplasm] + 2 phosphate [cytosol] → D-Glucose 6-phosphate [cytosol] + 2 phosphate [periplasm]. Glucose-6-phosphate transport via phosphate antiport, periplasmatic, no gene assigned.
- D-Galactonate [extracellular space] ⇌ D-Galactonate [periplasm]. D-Galactonate diffusion extracellular to periplasm, no gene assigned.
- D-Galactonate [periplasm] + H+ [periplasm] ⇌ D-Galactonate [cytosol] + H+ [cytosol]. D-galactonate transport via proton symport, reversible, periplasmatic, no gene assigned.
- D-Galactarate [extracellular space] ⇌ D-Galactarate [periplasm]. D-Galactarate diffusion extracellular to periplasm, no gene assigned.
- D-Galactarate [periplasm] + H+ [periplasm] ⇌ D-Galactarate [cytosol] + H+ [cytosol]. galactarate transport in via proton symport, periplasmatic, no gene assigned.
- galactitol [extracellular space] ⇌ galactitol [periplasm]. galactitol diffusion extracellular to periplasm, no gene assigned.
- galactitol [periplasm] + Phosphoenolpyruvate [cytosol] → Galactitol 1-phosphate [cytosol] + Pyruvate [cytosol]. Galactitol transport via PEP:Pyr PTS, periplasmatic, no gene assigned.
- D-Galacturonate [cytosol] + H+ [cytosol] ⇌ D-Galacturonate [periplasm] + H+ [periplasm]. galacturonate transport in via proton symport, periplasmatic, no gene assigned.
- D-Galacturonate [extracellular space] ⇌ D-Galacturonate [periplasm]. D-Galacturonate diffusion extracellular to periplasm, no gene assigned.
- D-Galactose [extracellular space] ⇌ D-Galactose [periplasm]. D-Galactose diffusion extracellular to periplasm, no gene assigned.
- ATP [cytosol] + D-Galactose [periplasm] + H2O [cytosol] → ADP [cytosol] + D-Galactose [cytosol] + H+ [cytosol] + phosphate [cytosol]. D-galactose transport via ABC system, periplasmatic (EC 3.6.3.17), no gene assigned.
- D-Galactose [periplasm] ⇌ D-Galactose [cytosol]. Galactose Transport (Uniport), periplasmatic, no gene assigned.
- D-Galactose [periplasm] + 2 H+ [periplasm] → D-Galactose [cytosol] + 2 H+ [cytosol]. D-Galactose Transport via Proton Symport, periplasmatic, no gene assigned.
- D-Glucosamine [extracellular space] ⇌ D-Glucosamine [periplasm]. D-Glucosamine diffusion extracellular to periplasm, no gene assigned.
- D-Glucosamine [periplasm] + Phosphoenolpyruvate [cytosol] → D-Glucosamine 6-phosphate [cytosol] + Pyruvate [cytosol]. D-glucosamine transport via PEP:Pyr PTS, periplasmatic, no gene assigned.
- gamma-butyrobetaine [cytosol] → gamma-butyrobetaine [periplasm]. gamma-butyrobetaine transport, periplasmatic, no gene assigned.
- glycocholate [extracellular space] ⇌ glycocholate [periplasm]. Glycocholate diffusion extracellular to periplasm, no gene assigned.
- glucuronide-conjugate of 3-methoxy-acetaminophen [extracellular space] ⇌ glucuronide-conjugate of 3-methoxy-acetaminophen [periplasm]. glucuronide-conjugate of 3-methoxy-acetaminophen diffusion extracellular to periplasm, no gene assigned.
- glucuronide-conjugate of 3-methoxy-acetaminophen [periplasm] + H+ [periplasm] → glucuronide-conjugate of 3-methoxy-acetaminophen [cytosol] + H+ [cytosol]. Glucuronate transport in via proton symport glucuronide-conjugate of 3-methoxy-acetaminophen, periplasmatic, no gene assigned.
- D-gluconate [extracellular space] ⇌ D-gluconate [periplasm]. D-gluconate diffusion extracellular to periplasm, no gene assigned.
- D-gluconate [periplasm] + H+ [periplasm] ⇌ D-gluconate [cytosol] + H+ [cytosol]. D-gluconate transport via proton symport, reversible, periplasmatic, no gene assigned.
- D-glucarate(2-) [extracellular space] ⇌ D-glucarate(2-) [periplasm]. D-glucarate(2-) diffusion extracellular to periplasm, no gene assigned.
- D-glucarate(2-) [periplasm] + H+ [periplasm] ⇌ D-glucarate(2-) [cytosol] + H+ [cytosol]. glucarate transport in via proton symport, periplasmatic, no gene assigned.
- D-glucuronate [extracellular space] ⇌ D-glucuronate [periplasm]. D-glucuronate diffusion extracellular to periplasm, no gene assigned.
- D-glucuronate [periplasm] + H+ [periplasm] ⇌ D-glucuronate [cytosol] + H+ [cytosol]. glucuronate transport in via proton symport, periplasmatic, no gene assigned.
- D-glucose [extracellular space] ⇌ D-glucose [periplasm]. D-glucose diffusion extracellular to periplasm, no gene assigned.
- ATP [cytosol] + D-glucose [periplasm] + H2O [cytosol] → ADP [cytosol] + D-glucose [cytosol] + H+ [cytosol] + phosphate [cytosol]. D-glucose transport via ABC system, periplasmatic (EC 3.6.3.17), no gene assigned.
- D-glucose [periplasm] + Phosphoenolpyruvate [cytosol] → D-Glucose 6-phosphate [cytosol] + Pyruvate [cytosol]. D-glucose transport via PEP:Pyr PTS, periplasmatic, no gene assigned.
- D-glucose [periplasm] + H+ [periplasm] → D-glucose [cytosol] + H+ [cytosol]. D-glucose transport in via proton symport, periplasmatic, no gene assigned.
- L-glutamine [extracellular space] ⇌ L-glutamine [periplasm]. L-glutamine diffusion extracellular to periplasm, no gene assigned.
- ATP [cytosol] + L-glutamine [periplasm] + H2O [cytosol] → ADP [cytosol] + L-glutamine [cytosol] + H+ [cytosol] + phosphate [cytosol]. L-glutamine transport via ABC system, periplasmatic (EC 3.6.3.21), no gene assigned.
- L-glutamine [periplasm] + H+ [periplasm] ⇌ L-glutamine [cytosol] + H+ [cytosol]. L-glutamine reversible transport via proton symport, periplasmatic, no gene assigned.
- Galantamine Glucuronide [extracellular space] ⇌ Galantamine Glucuronide [periplasm]. Galantamine Glucuronide diffusion extracellular to periplasm, no gene assigned.
- Galantamine Glucuronide [periplasm] + H+ [periplasm] → Galantamine Glucuronide [cytosol] + H+ [cytosol]. Glucuronate transport in via proton symport Galantamine Glucuronide, periplasmatic, no gene assigned.
- Galantamine [cytosol] → Galantamine [periplasm]. beta-glucuronidase reaction product export Galantamine, periplasmatic, no gene assigned.
- Galantamine [extracellular space] ⇌ Galantamine [periplasm]. Galantamine diffusion extracellular to periplasm, no gene assigned.
- L-glutamate [extracellular space] ⇌ L-glutamate [periplasm]. L-glutamate diffusion extracellular to periplasm, no gene assigned.
- ATP [cytosol] + L-glutamate [periplasm] + H2O [cytosol] → ADP [cytosol] + L-glutamate [cytosol] + H+ [cytosol] + phosphate [cytosol]. L-glutamate transport via ABC system, periplasmatic (EC 3.6.3.21), no gene assigned.
- L-glutamate [periplasm] + H+ [periplasm] → L-glutamate [cytosol] + H+ [cytosol]. L-glutamate transport in via proton symport, periplasmatic, no gene assigned.
- L-glutamate [periplasm] + Sodium [periplasm] → L-glutamate [cytosol] + Sodium [cytosol]. Major Facilitator (Mfs) Tcdb:2.A.18.6.3, periplasmatic, no gene assigned.
- Glycyl-L-asparagine [extracellular space] ⇌ Glycyl-L-asparagine [periplasm]. Glycyl-L-asparagine diffusion extracellular to periplasm, no gene assigned.
- ATP [cytosol] + Glycyl-L-asparagine [periplasm] + H2O [cytosol] → ADP [cytosol] + Glycyl-L-asparagine [cytosol] + H+ [cytosol] + phosphate [cytosol]. Glycyl-L-asparagine transport via ABC system, periplasmatic, no gene assigned.
- Glycyl-L-aspartate [extracellular space] ⇌ Glycyl-L-aspartate [periplasm]. Glycyl-L-aspartate diffusion extracellular to periplasm, no gene assigned.
- ATP [cytosol] + Glycyl-L-aspartate [periplasm] + H2O [cytosol] → ADP [cytosol] + Glycyl-L-aspartate [cytosol] + H+ [cytosol] + phosphate [cytosol]. Glycyl-L-aspartate transport via ABC system, periplasmatic, no gene assigned.
- glycine betaine [extracellular space] ⇌ glycine betaine [periplasm]. glycine betaine diffusion extracellular to periplasm, no gene assigned.
- ATP [cytosol] + glycine betaine [periplasm] + H2O [cytosol] → ADP [cytosol] + glycine betaine [cytosol] + H+ [cytosol] + phosphate [cytosol]. Glycine betaine transport via ABC system, periplasmatic, no gene assigned.

Subsystem: Transport, periplasmatic